A KEGG organism pathway
Organism: Burkholderia pseudomallei BPC006 (Prokaryotes > Bacteria > Betaproteobacteria > Burkholderia)
Genes are placed on KEGG's reference pathway by orthology. The organism may not use every step.
Only part of this genome's gene assignments is listed here. (part 2 of 2)

Further reactions
L-Serine <=> 5,10-Methylenetetrahydromethanopterin. L-Serine + 5,6,7,8-Tetrahydromethanopterin <=> 5,10-Methylenetetrahydromethanopterin + Glycine + H2O (R09099, EC 2.1.2.1). Catalysed by glycine hydroxymethyltransferase: BPC006_I3279, BPC006_II0785.
2-Phospho-D-glycerate <=> 3-Phospho-D-glycerate (R01518, EC 5.4.2.11). Catalysed by 2,3-bisphosphoglycerate-dependent phosphoglycerate mutase: BPC006_I0482; 2,3-bisphosphoglycerate-dependent phosphoglycerate mutase: BPC006_I3455.
alpha-D-Glucose 6-phosphate <=> beta-D-Fructose 6-phosphate (R02740, EC 5.3.1.9). Catalysed by glucose-6-phosphate isomerase: BPC006_I2390.
Homogentisate <=> 4-Maleylacetoacetate. Homogentisate + Oxygen <=> 4-Maleylacetoacetate (R02519, EC 1.13.11.5). Catalysed by homogentisate 1,2-dioxygenase: BPC006_I3256.
4-Maleylacetoacetate <=> 4-Fumarylacetoacetate (R03181, EC 5.2.1.2). Catalysed by maleylacetoacetate isomerase: BPC006_I0566.
3,4-Dihydroxybenzoate <=> 3-Carboxy-cis,cis-muconate. 3,4-Dihydroxybenzoate + Oxygen <=> 3-Carboxy-cis,cis-muconate (R01631, EC 1.13.11.3). Catalysed by protocatechuate 3,4-dioxygenase, alpha subunit: BPC006_II1746; protocatechuate 3,4-dioxygenase, beta subunit: BPC006_II1745.
Formate <=> CO2. Formate + NAD+ <=> H+ + CO2 + NADH (R00519, EC 1.17.1.9). Catalysed by formate dehydrogenase major subunit: BPC006_I3000, BPC006_II2234, BPC006_II2235; formate dehydrogenase iron-sulfur subunit: BPC006_I2999, BPC006_II2233; formate dehydrogenase subunit delta: BPC006_I3001; formate dehydrogenase subunit gamma: BPC006_I2998, BPC006_II2232.
Formaldehyde <=> Formate. Formaldehyde + NAD+ + H2O <=> Formate + NADH + H+ (R00604, EC 1.2.1.46). Catalysed by glutathione-independent formaldehyde dehydrogenase: BPC006_II0783.
S-(Hydroxymethyl)glutathione <=> S-Formylglutathione. S-(Hydroxymethyl)glutathione + NAD+ <=> S-Formylglutathione + NADH + H+ (R06983, EC 1.1.1.284). Catalysed by S-(hydroxymethyl)glutathione dehydrogenase / alcohol dehydrogenase: BPC006_I0856.
S-Formylglutathione <=> Formate. S-Formylglutathione + H2O <=> Formate + Glutathione (R00527, EC 3.1.2.12). Catalysed by S-formylglutathione hydrolase: BPC006_I0857.
3-Hydroxybenzaldehyde <=> 3-Hydroxybenzoate. 3-Hydroxybenzaldehyde + NAD+ + H2O <=> 3-Hydroxybenzoate + NADH + H+ (R07667, EC 1.2.1.28). Catalysed by benzaldehyde dehydrogenase (NAD): BPC006_I0881.
4-Hydroxybenzaldehyde <=> 4-Hydroxybenzoate. 4-Hydroxybenzaldehyde + NAD+ + H2O <=> 4-Hydroxybenzoate + NADH + H+ (R01293, EC 1.2.1.28). Catalysed by benzaldehyde dehydrogenase (NAD): BPC006_I0881.
D-Gluconic acid <=> 2-Keto-D-gluconic acid. D-Gluconic acid + NADP+ <=> 2-Keto-D-gluconic acid + NADPH + H+ (R01739, EC 1.1.1.215). Catalysed by glyoxylate/hydroxypyruvate/2-ketogluconate reductase: BPC006_I2910.
3-Hydroxypimeloyl-CoA <=> 3-Oxopimeloyl-CoA. 3-Hydroxypimeloyl-CoA + NAD+ <=> 3-Oxopimeloyl-CoA + NADH + H+ (R05305, EC 1.1.1.35). Catalysed by 3-hydroxyacyl-CoA dehydrogenase / enoyl-CoA hydratase / 3-hydroxybutyryl-CoA epimerase: BPC006_I0072; 3-hydroxyacyl-CoA dehydrogenase: BPC006_I0456, BPC006_I0683, BPC006_I2376.
3-Oxopimeloyl-CoA <=> Glutaryl-CoA. 3-Oxopimeloyl-CoA + CoA <=> Glutaryl-CoA + Acetyl-CoA (R05586, EC 2.3.1.16). Catalysed by acetyl-CoA acyltransferase: BPC006_I0684.
Xanthine <=> Urate. Xanthine + NAD+ + H2O <=> Urate + NADH + H+ (R02103, EC 1.17.1.4). Catalysed by xanthine dehydrogenase small subunit: BPC006_I3241; xanthine dehydrogenase large subunit: BPC006_I3240.
5-Hydroxyisourate <=> 5-Hydroxy-2-oxo-4-ureido-2,5-dihydro-1H-imidazole-5-carboxylate. 5-Hydroxyisourate + H2O <=> 5-Hydroxy-2-oxo-4-ureido-2,5-dihydro-1H-imidazole-5-carboxylate (R06601, EC 3.5.2.17). Catalysed by 5-hydroxyisourate hydrolase: BPC006_I2470.
(S)-Allantoin <=> Allantoate. (S)-Allantoin + H2O <=> Allantoate (R02425, EC 3.5.2.5). Catalysed by allantoinase: BPC006_I2088; allantoinase: BPC006_I2476.
Allantoate <=> (S)-Ureidoglycolate + Urea. Allantoate + H2O <=> (S)-Ureidoglycolate + Urea (R02422, EC 3.5.3.4). Catalysed by allantoicase: BPC006_I2474, BPC006_I3505.
Urea <=> HCO3- + Ammonia. Urea + 2 H2O <=> HCO3- + 2 Ammonia (R13420, EC 3.5.1.5). Catalysed by urease subunit alpha: BPC006_I3156; urease subunit beta: BPC006_I3155; urease subunit gamma: BPC006_I3154.
Ammonia <=> L-Glutamine. ATP + L-Glutamate + Ammonia <=> ADP + Orthophosphate + L-Glutamine (R00253, EC 6.3.1.2). Catalysed by glutamine synthetase: BPC006_I2733, BPC006_I2754, BPC006_II0681.
(S)-Allantoin <=> (R)(-)-Allantoin (R03925, EC 5.1.99.3). Catalysed by allantoin racemase: BPC006_I2477.
Acrylic acid <=> Acrylamide. Acrylic acid + Ammonia <=> Acrylamide + H2O (R05551, EC 3.5.1.4). Catalysed by amidase: BPC006_I1312, BPC006_I3956, BPC006_II1267.
Anthranilate <=> Anthraniloyl-CoA. ATP + Anthranilate + CoA <=> AMP + Diphosphate + Anthraniloyl-CoA (R00982, EC 6.2.1.32). Catalysed by 2-aminobenzoate-CoA ligase: BPC006_II0699.
Thiosulfate <=> Sulfite. Thiosulfate + Cyanide ion <=> Sulfite + Thiocyanate (R01931, EC 2.8.1.1). Catalysed by thiosulfate/3-mercaptopyruvate sulfurtransferase: BPC006_II2365.
Carbamoyl phosphate <=> Ammonia + CO2. ATP + Ammonia + HCO3- <=> ADP + Carbamoyl phosphate + H2O (R00150, EC 2.7.2.2). Catalysed by carbamate kinase: BPC006_I2036.
O-Phospho-L-serine <=> L-Serine. O-Phospho-L-serine + H2O <=> L-Serine + Orthophosphate (R00582, EC 3.1.3.3). Catalysed by phosphoserine phosphatase: BPC006_I2238.
Ethanol <=> Acetaldehyde. Ethanol + NADP+ <=> Acetaldehyde + NADPH + H+ (R00746, EC 1.1.1.2). Catalysed by alcohol dehydrogenase (NADP+): BPC006_I0173.
Ethanol <=> Acetaldehyde. Ethanol + NAD+ <=> Acetaldehyde + NADH + H+ (R00754, EC 1.1.1.1). Catalysed by S-(hydroxymethyl)glutathione dehydrogenase / alcohol dehydrogenase: BPC006_I0856; alcohol dehydrogenase, propanol-preferring: BPC006_II2567, BPC006_II2604; alcohol dehydrogenase: BPC006_I2143.
D-Fructose 1-phosphate <=> Glycerone phosphate. D-Fructose 1-phosphate <=> Glycerone phosphate + D-Glyceraldehyde (R02568, EC 4.1.2.13). Catalysed by fructose-bisphosphate aldolase, class II: BPC006_I0832.
D-Glucose 1-phosphate <=> alpha-D-Glucose. D-Glucose 1-phosphate + H2O <=> alpha-D-Glucose + Orthophosphate (R00947, EC 3.1.3.10). Catalysed by glucose-1-phosphatase: BPC006_II1899.
alpha-D-Glucose <=> beta-D-Glucose (R01602, EC 5.1.3.3). Catalysed by aldose 1-epimerase: BPC006_I3530.
D-Glucono-1,5-lactone <=> D-Gluconic acid. D-Glucono-1,5-lactone + H2O <=> D-Gluconic acid (R01519, EC 3.1.1.17). Catalysed by gluconolactonase: BPC006_II0044.
D-Glucose 1-phosphate <=> alpha-D-Glucose 6-phosphate (R00959, EC 5.4.2.2). Catalysed by phosphomannomutase / phosphoglucomutase: BPC006_I3163.
myo-Inositol <=> 2,4,6/3,5-Pentahydroxycyclohexanone. myo-Inositol + NAD+ <=> 2,4,6/3,5-Pentahydroxycyclohexanone + NADH + H+ (R01183, EC 1.1.1.18). Catalysed by myo-inositol 2-dehydrogenase / D-chiro-inositol 1-dehydrogenase: BPC006_I1728, BPC006_I1729.
2,4,6/3,5-Pentahydroxycyclohexanone <=> 3D-3,5/4-Trihydroxycyclohexane-1,2-dione. 2,4,6/3,5-Pentahydroxycyclohexanone <=> 3D-3,5/4-Trihydroxycyclohexane-1,2-dione + H2O (R02782, EC 4.2.1.44). Catalysed by inosose dehydratase: BPC006_I1721.
3D-3,5/4-Trihydroxycyclohexane-1,2-dione <=> 5-Deoxy-D-glucuronate. 3D-3,5/4-Trihydroxycyclohexane-1,2-dione + H2O <=> 5-Deoxy-D-glucuronate (R08603, EC 3.7.1.22). Catalysed by 3D-(3,5/4)-trihydroxycyclohexane-1,2-dione acylhydrolase (decyclizing): BPC006_I1722.
2-Deoxy-5-keto-D-gluconic acid <=> 2-Deoxy-5-keto-D-gluconic acid 6-phosphate. 2-Deoxy-5-keto-D-gluconic acid + ATP <=> 2-Deoxy-5-keto-D-gluconic acid 6-phosphate + ADP (R05661, EC 2.7.1.92). Catalysed by 5-dehydro-2-deoxygluconokinase: BPC006_I1723.
Benzoyl phosphate <=> Benzoate. Benzoyl phosphate + H2O <=> Benzoate + Orthophosphate (R01421, EC 3.6.1.7). Catalysed by acylphosphatase: BPC006_II2876.
Cholesterol <=> Cholest-4-en-3-one. Cholesterol + Oxygen <=> Cholest-4-en-3-one + Hydrogen peroxide (R01459, EC 1.1.3.6). Catalysed by cholesterol oxidase: BPC006_II3022.
O-Phospho-L-homoserine <=> L-Threonine. O-Phospho-L-homoserine + H2O <=> L-Threonine + Orthophosphate (R01466, EC 4.2.3.1). Catalysed by threonine synthase: BPC006_I2311.
2,4-Diketo-3-deoxy-L-fuconate <=> (S)-Lactate. 2,4-Diketo-3-deoxy-L-fuconate + H2O <=> (S)-Lactate + Pyruvate (R10691, EC 3.7.1.26). Catalysed by 2,4-didehydro-3-deoxy-L-rhamnonate hydrolase: BPC006_II1107.
epsilon-Caprolactone <=> 6-Hydroxyhexanoic acid. epsilon-Caprolactone + H2O <=> 6-Hydroxyhexanoic acid (R03751, EC 3.1.1.17). Catalysed by gluconolactonase: BPC006_II0044.
N-Succinyl-LL-2,6-diaminoheptanedioate <=> LL-2,6-Diaminoheptanedioate. N-Succinyl-LL-2,6-diaminoheptanedioate + H2O <=> Succinate + LL-2,6-Diaminoheptanedioate (R02734, EC 3.5.1.18). Catalysed by succinyl-diaminopimelate desuccinylase: BPC006_I2551.
LL-2,6-Diaminoheptanedioate <=> meso-2,6-Diaminoheptanedioate (R02735, EC 5.1.1.7). Catalysed by diaminopimelate epimerase: BPC006_I0194.
L-Fuculose 1-phosphate <=> (S)-Lactaldehyde + Glycerone phosphate. L-Fuculose 1-phosphate <=> Glycerone phosphate + (S)-Lactaldehyde (R02262, EC 4.1.2.17). Catalysed by L-fuculose-phosphate aldolase: BPC006_I0997.
2-Carboxy-2,5-dihydro-5-oxofuran-2-acetate <=> 2-Oxo-2,3-dihydrofuran-5-acetate. 2-Carboxy-2,5-dihydro-5-oxofuran-2-acetate <=> 2-Oxo-2,3-dihydrofuran-5-acetate + CO2 (R03470, EC 4.1.1.44). Catalysed by 4-carboxymuconolactone decarboxylase: BPC006_I2300, BPC006_II0060, BPC006_II1304, BPC006_II3099.
D-Allose 6-phosphate <=> D-Allulose 6-phosphate (R09030, EC 5.3.1.6). Catalysed by ribose 5-phosphate isomerase B: BPC006_II0340.
Geranoyl-CoA <=> 3-(4-Methylpent-3-en-1-yl)pent-2-enedioyl-CoA. ATP + Geranoyl-CoA + HCO3- <=> ADP + Orthophosphate + 3-(4-Methylpent-3-en-1-yl)pent-2-enedioyl-CoA (R03494, EC 6.4.1.5). Catalysed by geranyl-CoA carboxylase alpha subunit: BPC006_II2742.
3-Hydroxy-3-(4-methylpent-3-en-1-yl)glutaryl-CoA <=> 7-Methyl-3-oxo-6-octenoyl-CoA. 3-Hydroxy-3-(4-methylpent-3-en-1-yl)glutaryl-CoA <=> 7-Methyl-3-oxo-6-octenoyl-CoA + Acetate (R08090, EC 4.1.3.4). Catalysed by hydroxymethylglutaryl-CoA lyase: BPC006_I0351.
7-Methyl-3-oxo-6-octenoyl-CoA <=> 5-Methylhex-4-enoyl-CoA + Acetyl-CoA. 7-Methyl-3-oxo-6-octenoyl-CoA + CoA <=> 5-Methylhex-4-enoyl-CoA + Acetyl-CoA (R08091, EC 2.3.1.16). Catalysed by acetyl-CoA acyltransferase: BPC006_I0684.
(2E)-5-Methylhexa-2,4-dienoyl-CoA <=> 3-Hydroxy-5-methylhex-4-enoyl-CoA. (2E)-5-Methylhexa-2,4-dienoyl-CoA + H2O <=> 3-Hydroxy-5-methylhex-4-enoyl-CoA (R08093, EC 4.2.1.17). Catalysed by enoyl-CoA hydratase: BPC006_I3625; 3-hydroxyacyl-CoA dehydrogenase / enoyl-CoA hydratase / 3-hydroxybutyryl-CoA epimerase: BPC006_I0072.
3-Hydroxy-5-methylhex-4-enoyl-CoA <=> 5-Methyl-3-oxo-4-hexenoyl-CoA. 3-Hydroxy-5-methylhex-4-enoyl-CoA + NAD+ <=> 5-Methyl-3-oxo-4-hexenoyl-CoA + NADH + H+ (R08094, EC 1.1.1.35). Catalysed by 3-hydroxyacyl-CoA dehydrogenase / enoyl-CoA hydratase / 3-hydroxybutyryl-CoA epimerase: BPC006_I0072.
5-Methyl-3-oxo-4-hexenoyl-CoA <=> 3-Methylcrotonyl-CoA. 5-Methyl-3-oxo-4-hexenoyl-CoA + CoA <=> 3-Methylcrotonyl-CoA + Acetyl-CoA (R08095, EC 2.3.1.16). Catalysed by acetyl-CoA acyltransferase: BPC006_I0684.
O-Phospho-L-serine <=> 3-Phosphonooxypyruvate. O-Phospho-L-serine + 2-Oxoglutarate <=> 3-Phosphonooxypyruvate + L-Glutamate (R04173, EC 2.6.1.52). Catalysed by phosphoserine aminotransferase: BPC006_I2610, BPC006_I2987.
Protoanemonin <=> cis-Acetylacrylate. Protoanemonin + H2O <=> cis-Acetylacrylate (R05510, EC 3.1.1.45). Catalysed by carboxymethylenebutenolidase: BPC006_I3955, BPC006_II2366.
N-Succinyl-LL-2,6-diaminoheptanedioate <=> N-Succinyl-2-L-amino-6-oxoheptanedioate. N-Succinyl-LL-2,6-diaminoheptanedioate + 2-Oxoglutarate <=> N-Succinyl-2-L-amino-6-oxoheptanedioate + L-Glutamate (R04475, EC 2.6.1.17). Catalysed by acetylornithine/N-succinyldiaminopimelate aminotransferase: BPC006_I0985; N-succinyldiaminopimelate aminotransferase: BPC006_I2548.
cis-4-Carboxymethylenebut-2-en-4-olide <=> 2-Maleylacetate. cis-4-Carboxymethylenebut-2-en-4-olide + H2O <=> 2-Maleylacetate (R03893, EC 3.1.1.45). Catalysed by carboxymethylenebutenolidase: BPC006_I3955, BPC006_II2366.
Chloroacetaldehyde <=> Chloroacetic acid. Chloroacetaldehyde + NAD+ + H2O <=> Chloroacetic acid + NADH + H+ (R05286, EC 1.2.1.3). Catalysed by aldehyde dehydrogenase (NAD+): BPC006_I1073, BPC006_I2229.
Chloroacetic acid <=> Glycolate. Chloroacetic acid + H2O <=> Glycolate + Hydrochloric acid (R05287, EC 3.8.1.2). Catalysed by 2-haloacid dehalogenase: BPC006_I2574.
trans-3-Chloro-2-propene-1-ol <=> trans-3-Chloroallyl aldehyde. trans-3-Chloro-2-propene-1-ol + NAD+ <=> trans-3-Chloroallyl aldehyde + NADH + H+ (R05233, EC 1.1.1.1). Catalysed by S-(hydroxymethyl)glutathione dehydrogenase / alcohol dehydrogenase: BPC006_I0856; alcohol dehydrogenase, propanol-preferring: BPC006_II2567, BPC006_II2604; alcohol dehydrogenase: BPC006_I2143.
trans-3-Chloroallyl aldehyde <=> trans-3-Chloroacrylic acid. trans-3-Chloroallyl aldehyde + H2O <=> trans-3-Chloroacrylic acid + 2 H+ (R05237, EC 1.2.1.3). Catalysed by aldehyde dehydrogenase (NAD+): BPC006_I1073, BPC006_I2229.
cis-3-Chloro-2-propene-1-ol <=> cis-3-Chloroallyl aldehyde. cis-3-Chloro-2-propene-1-ol + NAD+ <=> cis-3-Chloroallyl aldehyde + NADH + H+ (R05234, EC 1.1.1.1). Catalysed by S-(hydroxymethyl)glutathione dehydrogenase / alcohol dehydrogenase: BPC006_I0856; alcohol dehydrogenase, propanol-preferring: BPC006_II2567, BPC006_II2604; alcohol dehydrogenase: BPC006_I2143.
cis-3-Chloroallyl aldehyde <=> cis-3-Chloroacrylic acid. cis-3-Chloroallyl aldehyde + H2O <=> cis-3-Chloroacrylic acid + 2 H+ (R05238, EC 1.2.1.3). Catalysed by aldehyde dehydrogenase (NAD+): BPC006_I1073, BPC006_I2229.
Benzoylacetyl-CoA <=> Benzoyl-CoA. Benzoylacetyl-CoA + CoA <=> Benzoyl-CoA + Acetyl-CoA (R05506, EC 2.3.1.16). Catalysed by acetyl-CoA acyltransferase: BPC006_I0684.
Phenylpropanoate <=> cis-3-(Carboxy-ethyl)-3,5-cyclo-hexadiene-1,2-diol. Phenylpropanoate + Oxygen + NADH + H+ <=> cis-3-(Carboxy-ethyl)-3,5-cyclo-hexadiene-1,2-diol + NAD+ (R06782, EC 1.14.12.19). Catalysed by 3-phenylpropionate/trans-cinnamate dioxygenase ferredoxin reductase component: BPC006_II1260.
4-Chlorocatechol <=> 3-Chloro-cis,cis-muconate. 4-Chlorocatechol + Oxygen <=> 3-Chloro-cis,cis-muconate (R04258, EC 1.13.11.1). Catalysed by catechol 1,2-dioxygenase: BPC006_II2529.
cis-2-Chloro-4-carboxymethylenebut-2-en-1,4-olide <=> 2-Chloromaleylacetate. cis-2-Chloro-4-carboxymethylenebut-2-en-1,4-olide + H2O <=> 2-Chloromaleylacetate (R05511, EC 3.1.1.45). Catalysed by carboxymethylenebutenolidase: BPC006_I3955, BPC006_II2366.
trans-4-Carboxymethylenebut-2-en-4-olide <=> 2-Maleylacetate. trans-4-Carboxymethylenebut-2-en-4-olide + H2O <=> 2-Maleylacetate (R06838, EC 3.1.1.45). Catalysed by carboxymethylenebutenolidase: BPC006_I3955, BPC006_II2366.
N-Cyclohexylformamide <=> Cyclohexyl isocyanide. N-Cyclohexylformamide <=> Cyclohexyl isocyanide + H2O (R05771, EC 4.2.1.103). Catalysed by cyclohexyl-isocyanide hydratase: BPC006_II2486.
2,5-Dichloro-carboxymethylenebut-2-en-4-olide <=> 2,5-Dichloro-4-oxohex-2-enedioate. 2,5-Dichloro-carboxymethylenebut-2-en-4-olide + H2O <=> 2,5-Dichloro-4-oxohex-2-enedioate (R06835, EC 3.1.1.45). Catalysed by carboxymethylenebutenolidase: BPC006_I3955, BPC006_II2366.
1-Hydroxymethylnaphthalene <=> 1-Naphthaldehyde. 1-Hydroxymethylnaphthalene + NAD+ <=> 1-Naphthaldehyde + NADH + H+ (R06917, EC 1.1.1.1). Catalysed by S-(hydroxymethyl)glutathione dehydrogenase / alcohol dehydrogenase: BPC006_I0856; alcohol dehydrogenase, propanol-preferring: BPC006_II2567, BPC006_II2604; alcohol dehydrogenase: BPC006_I2143.
(2-Naphthyl)methanol <=> 2-Naphthaldehyde. (2-Naphthyl)methanol + NAD+ <=> 2-Naphthaldehyde + NADH + H+ (R06927, EC 1.1.1.1). Catalysed by S-(hydroxymethyl)glutathione dehydrogenase / alcohol dehydrogenase: BPC006_I0856; alcohol dehydrogenase, propanol-preferring: BPC006_II2567, BPC006_II2604; alcohol dehydrogenase: BPC006_I2143.
2-Phenylacetamide <=> Phenylacetic acid. 2-Phenylacetamide + H2O <=> Phenylacetic acid + Ammonia (R02540, EC 3.5.1.4). Catalysed by amidase: BPC006_I1312, BPC006_I3956, BPC006_II1267.
Benzamide <=> Benzoate. Benzamide + H2O <=> Benzoate + Ammonia (R05590, EC 3.5.1.4). Catalysed by amidase: BPC006_I1312, BPC006_I3956, BPC006_II1267.
Citronellyl-CoA <=> Geranoyl-CoA. Citronellyl-CoA + Acceptor <=> Geranoyl-CoA + Reduced acceptor (R08089, EC 1.3.99.-). Catalysed by citronellyl-CoA dehydrogenase: BPC006_II2740.
3-Fluorocatechol <=> 2-Fluoro-cis,cis-muconate. 3-Fluorocatechol + Oxygen <=> 2-Fluoro-cis,cis-muconate (R08114, EC 1.13.11.1). Catalysed by catechol 1,2-dioxygenase: BPC006_II2529.
5-Fluoromuconolactone <=> 2-Maleylacetate. 5-Fluoromuconolactone + H2O <=> 2-Maleylacetate + Hydrofluoric acid (R08120, EC 3.1.1.45). Catalysed by carboxymethylenebutenolidase: BPC006_I3955, BPC006_II2366.
4-Fluorocatechol <=> 3-Fluoro-cis,cis-muconate. 4-Fluorocatechol + Oxygen <=> 3-Fluoro-cis,cis-muconate (R08115, EC 1.13.11.1). Catalysed by catechol 1,2-dioxygenase: BPC006_II2529.
4-Fluoromuconolactone <=> 2-Maleylacetate. 4-Fluoromuconolactone + H2O <=> 2-Maleylacetate + Hydrofluoric acid (R08121, EC 3.1.1.45). Catalysed by carboxymethylenebutenolidase: BPC006_I3955, BPC006_II2366.
L-Fucono-1,5-lactone <=> L-Fuconate. L-Fucono-1,5-lactone + H2O <=> L-Fuconate (R10689, EC 3.1.1.120). Catalysed by L-fucono-1,5-lactonase: BPC006_II1104.
2-Dehydro-3-deoxy-L-fuconate <=> 2,4-Diketo-3-deoxy-L-fuconate. 2-Dehydro-3-deoxy-L-fuconate + NAD+ <=> 2,4-Diketo-3-deoxy-L-fuconate + NADH + H+ (R10690, EC 1.1.1.434). Catalysed by 2-dehydro-3-deoxy-L-fuconate 4-dehydrogenase: BPC006_II1106.
Tetrachlorocatechol <=> Tetrachloro-cis,cis-muconate. Tetrachlorocatechol + Oxygen <=> Tetrachloro-cis,cis-muconate (R09134, EC 1.13.11.1). Catalysed by catechol 1,2-dioxygenase: BPC006_II2529.
2,3,5-Trichlorodienelactone <=> 2,3,5-Trichloromaleylacetate. 2,3,5-Trichlorodienelactone + H2O <=> 2,3,5-Trichloromaleylacetate (R09136, EC 3.1.1.45). Catalysed by carboxymethylenebutenolidase: BPC006_I3955, BPC006_II2366.
3-Chloro-2-methyldienelactone <=> 3-Chloro-2-methylmaleylacetate. 3-Chloro-2-methyldienelactone + H2O <=> 3-Chloro-2-methylmaleylacetate (R09220, EC 3.1.1.45). Catalysed by carboxymethylenebutenolidase: BPC006_I3955, BPC006_II2366.
2-Chloro-5-methyl-cis-dienelactone <=> 2-Chloro-5-methylmaleylacetate. 2-Chloro-5-methyl-cis-dienelactone + H2O <=> 2-Chloro-5-methylmaleylacetate (R09222, EC 3.1.1.45). Catalysed by carboxymethylenebutenolidase: BPC006_I3955, BPC006_II2366.
1D-chiro-Inositol <=> 1-Keto-D-chiro-inositol. 1D-chiro-Inositol + NAD+ <=> 1-Keto-D-chiro-inositol + NADH + H+ (R09951, EC 1.1.1.369). Catalysed by myo-inositol 2-dehydrogenase / D-chiro-inositol 1-dehydrogenase: BPC006_I1728, BPC006_I1729.
beta-L-Fucopyranose <=> L-Fucono-1,5-lactone. beta-L-Fucopyranose + NADP+ <=> L-Fucono-1,5-lactone + NADPH + H+ (R13105, EC 1.1.1.435). Catalysed by L-fucose dehydrogenase: BPC006_II1109.
3,24-Dioxocholest-4-en-26-oyl-CoA <=> 3-Oxochol-4-en-24-oyl-CoA. 3,24-Dioxocholest-4-en-26-oyl-CoA + CoA <=> 3-Oxochol-4-en-24-oyl-CoA + Propanoyl-CoA (R13467, EC 2.3.1.16). Catalysed by acetyl-CoA acyltransferase: BPC006_I0684.
3,22-Dioxochol-4-en-24-oyl-CoA <=> 3-Oxopregnene-20-carboxyl-CoA. 3,22-Dioxochol-4-en-24-oyl-CoA + CoA <=> 3-Oxopregnene-20-carboxyl-CoA + Acetyl-CoA (R13471, EC 2.3.1.16). Catalysed by acetyl-CoA acyltransferase: BPC006_I0684.
3-[(3aS,4S,5R,7aS)-5-Hydroxy-7a-methyl-1-oxooctahydro-1H-inden-4-yl]-3-oxopropanoyl-CoA <=> (3aS,4S,5R,7aS)-5-Hydroxy-7a-methyl-1-oxooctahydro-1H-indene-4-carboxyl-CoA + Acetyl-CoA. 3-[(3aS,4S,5R,7aS)-5-Hydroxy-7a-methyl-1-oxooctahydro-1H-inden-4-yl]-3-oxopropanoyl-CoA + CoA <=> (3aS,4S,5R,7aS)-5-Hydroxy-7a-methyl-1-oxooctahydro-1H-indene-4-carboxyl-CoA + Acetyl-CoA (R13479, EC 2.3.1.16). Catalysed by acetyl-CoA acyltransferase: BPC006_I0684.
9-Carboxy-6-methyl-3,7-dioxononanoyl-CoA <=> 7-Carboxy-4-methyl-5-oxoheptanoyl-CoA. 9-Carboxy-6-methyl-3,7-dioxononanoyl-CoA + CoA <=> 7-Carboxy-4-methyl-5-oxoheptanoyl-CoA + Acetyl-CoA (R13483, EC 2.3.1.16). Catalysed by acetyl-CoA acyltransferase: BPC006_I0684.

Other genes on the map
BPC006_I0074: CAIB/BAIF family protein [K01796; EC 5.1.99.4]

Name of this pathway: Microbial metabolism in diverse environments - Burkholderia pseudomallei BPC006
KEGG pathway bpq01120

Modules complete in this genome
Pentose phosphate pathway, non-oxidative phase, fructose-6P => ribose-5P (M00007)
Entner-Doudoroff pathway, glucose-6P => glyceraldehyde-3P + pyruvate (M00008)
Assimilatory sulfate reduction, sulfate => H2S (M00176)
Dissimilatory nitrate reduction, nitrate => ammonia (M00530)
Catechol ortho-cleavage, catechol => 3-oxoadipate (M00568)
Phosphate acetyltransferase-acetate kinase pathway, acetyl-CoA => acetate (M00579)
CAM (Crassulacean acid metabolism), dark (M00168)
Methylcitrate cycle (M00982)
